One subsystem of KBase model GCF_000007865.1, a genome-scale metabolic model of Mycobacterium avium subsp. paratuberculosis K-10: 16 reactions and 17 genes.
The model file names no subsystems; reactions are grouped by the subsystem or pathway that their identifiers have in BiGG, VMH, KEGG or MetaCyc, so a group may be only a fragment of its pathway.

1. beta-D-Glucose:NAD+ 1-oxoreductase, EC 1.1.1.118, 1.1.1.47
   NAD + beta-D-Glucose <=> NADH + H+ + Gluconolactone  (cytosol)
   Genes: MAP_RS13990

2. beta-D-Glucose:NADP+ 1-oxoreductase, EC 1.1.1.119, 1.1.1.47
   NADP + beta-D-Glucose <=> NADPH + H+ + Gluconolactone  (cytosol)
   Genes: MAP_RS13990

3. D-Glucono-1,5-lactone lactonohydrolase, EC 3.1.1.17
   H2O + Gluconolactone => H+ + GLCN  (cytosol)
   Genes: MAP_RS18395

4. ATP:D-Gluconate 6-phosphotransferase, EC 2.7.1.12
   ATP + GLCN <=> ADP + H+ + 6-Phospho-D-gluconate  (cytosol)
   Genes: MAP_RS09045

5. 6-Phospho-D-gluconate:NADP+ 2-oxidoreductase (decarboxylating), EC 1.1.1.351, 1.1.1.44
   NADP + 6-Phospho-D-gluconate => NADPH + CO2 + D-Ribulose5-phosphate  (cytosol)
   Genes: MAP_RS13600 and MAP_RS07925

6. D-ribose-5-phosphate aldose-ketose-isomerase, EC 5.3.1.6
   ribose-5-phosphate <=> D-Ribulose5-phosphate  (cytosol)
   Genes: MAP_RS11635

7. D-Ribulose-5-phosphate 3-epimerase, EC 5.1.3.1
   D-Ribulose5-phosphate <=> D-Xylulose5-phosphate  (cytosol)
   Genes: MAP_RS05780

8. D-Xylulose 5-phosphate D-glyceraldehyde-3-phosphate-lyase (adding phosphate; acetyl-phosphate-forming), EC 4.1.2.22, 4.1.2.9
   Phosphate + D-Xylulose5-phosphate => H2O + Glyceraldehyde3-phosphate + Acetylphosphate  (cytosol)
   Genes: MAP_RS08005

9. sedoheptulose-7-phosphate:D-glyceraldehyde-3-phosphate glyceronetransferase, EC 2.2.1.2
   Glyceraldehyde3-phosphate + Sedoheptulose7-phosphate <=> D-fructose-6-phosphate + D-Erythrose4-phosphate  (cytosol)
   Genes: MAP_RS05985

10. 2-deoxy-D-ribose-5-phosphate acetaldehyde-lyase (D-glyceraldehyde-3-phosphate-forming), EC 4.1.2.4
   deoxyribose-5-phosphate <=> Acetaldehyde + Glyceraldehyde3-phosphate  (cytosol)
   Genes: MAP_RS20365

11. Sedoheptulose-7-phosphate:D-glyceraldehyde-3-phosphate glycolaldehyde transferase, EC 2.2.1.1
   Glyceraldehyde3-phosphate + Sedoheptulose7-phosphate <=> ribose-5-phosphate + D-Xylulose5-phosphate  (cytosol)
   Genes: MAP_RS05990

12. ATP:D-ribose 5-phosphotransferase, EC 2.7.1.15
   ATP + D-Ribose <=> ADP + H+ + ribose-5-phosphate  (cytosol)
   Genes: MAP_RS01510 and MAP_RS11455

13. ATP:D-ribose-5-phosphate diphosphotransferase, EC 2.7.6.1
   ATP + ribose-5-phosphate <=> AMP + H+ + PRPP  (cytosol)
   Genes: MAP_RS04980

14. Deoxyribokinase, EC 2.7.1.15
   ADP + H+ + deoxyribose-5-phosphate <=> ATP + Thyminose  (cytosol)
   Genes: MAP_RS01510 and MAP_RS11455

15. beta-D-Glucose-6-phosphate:NADP+ 1-oxoreductase, EC 1.1.1.49
   NADP + beta-D-Glucose 6-phosphate <=> NADPH + H+ + 6-phospho-D-glucono-1-5-lactone  (cytosol)
   Genes: MAP_RS05980 and MAP_RS13605

16. 6-Phospho-D-glucono-1,5-lactone lactonohydrolase, EC 3.1.1.31
   H2O + 6-phospho-D-glucono-1-5-lactone => H+ + 6-Phospho-D-gluconate  (cytosol)
   Genes: MAP_RS05970

Subsystem: Pentose phosphate pathway